One subsystem of AL3-h (cdanielmachado/yeast_36_strains), a genome-scale metabolic model of Saccharomyces cerevisiae S288C: 5 reactions and 4 genes.
The model file names no subsystems; reactions are grouped by the subsystem or pathway that their identifiers have in BiGG, VMH, KEGG or MetaCyc, so a group may be only a fragment of its pathway.

1. Aminoacetone:oxygen oxidoreductase(deaminating)(flavin-containing), EC 1.4.3.21, 1.4.3.4, 1.4.3.6
   Aminoacetone + H2O + O2 -> Hydrogen peroxide + Methylglyoxal + Ammonium  (cytosol)

2. L-Lactaldehyde:NADP+ 1-oxidoreductase, EC 1.1.1.283, 1.2.1.49
   H+ + Methylglyoxal + NADPH -> L-Lactaldehyde + NADP+  (cytosol)
   Genes: GRE2 [YOL151W] or GRE3 [YHR104W]

3. Lactoylglutathione lyase, EC 4.4.1.5
   Reduced glutathione + Methylglyoxal -> (R)-S-Lactoylglutathione  (cytosol)
   Genes: GLO1 [YML004C]

4. Hydroxyacylglutathione hydrolase, EC 3.1.2.6
   H2O + (R)-S-Lactoylglutathione -> Reduced glutathione + H+ + D-Lactate  (cytosol)
   Genes: GLO2 [YDR272W]

5. Methylglyoxal synthase, EC 4.2.3.3
   Dihydroxyacetone phosphate -> Methylglyoxal + Phosphate  (cytosol)

Subsystem: Methylglyoxal Metabolism